One subsystem of AGORA2 Bacillus subtilis subsp subtilis str SMY, a genome-scale metabolic model of Bacillus subtilis subsp subtilis str SMY, version 2.01: 4 reactions and 4 genes.

1. Adenine Phosphoribosyltransferase, EC 2.4.2.7, 2.4.2.8
   Adenine + 5-Phospho-alpha-D-ribose 1-diphosphate -> AMP + Diphosphate  (cytosol)
   Genes: SMY_RS15070

2. Guanine Phosphoribosyltransferase, EC 2.4.2.22, 2.4.2.7, 2.4.2.8
   Guanine + 5-Phospho-alpha-D-ribose 1-diphosphate -> GMP + Diphosphate  (cytosol)
   Genes: SMY_RS00410

3. Hypoxanthine Phosphoribosyltransferase (Hypoxanthine), EC 2.4.2.8
   Hypoxanthine + 5-Phospho-alpha-D-ribose 1-diphosphate -> IMP + Diphosphate  (cytosol)
   Genes: SMY_RS00410

4. uracil phosphoribosyltransferase, EC 2.4.2.9
   5-Phospho-alpha-D-ribose 1-diphosphate + uracil -> Diphosphate + UMP  (cytosol)
   Genes: (SMY_RS08615 or SMY_RS20030) and SMY_RS08615

Genes: SMY_RS15070, SMY_RS00410, SMY_RS08615, SMY_RS20030

Subsystem: Nucleotide salvage pathway